Pathway: Microbial metabolism in diverse environments - Algirhabdus cladophorae
KEGG pathway acld01120
Organism: Algirhabdus cladophorae (Prokaryotes > Bacteria > Alphaproteobacteria > Algirhabdus)
Projected from a reference pathway through KEGG orthologs, so not all of it need apply to this organism.
Only part of this genome's gene assignments is listed here.
Class: Pathway map

## Pentose phosphate pathway (Pentose phosphate cycle) (module M00004, complete in this genome)
1. beta-D-Glucose 6-phosphate <=> D-Glucono-1,5-lactone 6-phosphate. beta-D-Glucose 6-phosphate + NADP+ <=> D-Glucono-1,5-lactone 6-phosphate + NADPH + H+ (R02736, EC 1.1.1.363, 1.1.1.49). Catalysed by glucose-6-phosphate 1-dehydrogenase: zwf (ACIRQ6_06705). Alternatively: beta-D-Glucose 6-phosphate + NAD+ <=> D-Glucono-1,5-lactone 6-phosphate + NADH + H+ (R10907, EC 1.1.1.363). Catalysed by glucose-6-phosphate 1-dehydrogenase: zwf.
2. D-Glucono-1,5-lactone 6-phosphate <=> 6-Phospho-D-gluconate. D-Glucono-1,5-lactone 6-phosphate + H2O <=> 6-Phospho-D-gluconate (R02035, EC 3.1.1.31). Catalysed by 6-phosphogluconolactonase: pgl (ACIRQ6_06710).
3. 6-Phospho-D-gluconate <=> D-Ribulose 5-phosphate. 6-Phospho-D-gluconate + NADP+ <=> D-Ribulose 5-phosphate + CO2 + NADPH + H+ (R01528, EC 1.1.1.44). Catalysed by 6-phosphogluconate dehydrogenase: gndA (ACIRQ6_15985). Alternatively: 6-Phospho-D-gluconate + NAD+ <=> D-Ribulose 5-phosphate + CO2 + NADH + H+ (R10221, EC 1.1.1.343). Catalysed by 6-phosphogluconate dehydrogenase: gndA.
4. D-Ribulose 5-phosphate <=> D-Xylulose 5-phosphate (R01529, EC 5.1.3.1). Catalysed by ribulose-phosphate 3-epimerase: rpe (ACIRQ6_13540).
5. From the product of step 3: D-Ribulose 5-phosphate <=> D-Ribose 5-phosphate. D-Ribose 5-phosphate <=> D-Ribulose 5-phosphate (R01056, EC 5.3.1.6). Catalysed by ribose 5-phosphate isomerase A: rpiA (ACIRQ6_11840); ribose 5-phosphate isomerase B: rpiB (ACIRQ6_15015).
6. D-Ribose 5-phosphate + D-Xylulose 5-phosphate <=> Sedoheptulose 7-phosphate + D-Glyceraldehyde 3-phosphate. Sedoheptulose 7-phosphate + D-Glyceraldehyde 3-phosphate <=> D-Ribose 5-phosphate + D-Xylulose 5-phosphate (R01641, EC 2.2.1.1). Catalysed by transketolase: tkt (ACIRQ6_05985).
7. Sedoheptulose 7-phosphate + D-Glyceraldehyde 3-phosphate <=> D-Erythrose 4-phosphate + D-Fructose 6-phosphate (R08575, EC 2.2.1.2). Catalysed by transaldolase: fsa (ACIRQ6_13470).
8. D-Erythrose 4-phosphate + D-Xylulose 5-phosphate <=> D-Fructose 6-phosphate + D-Glyceraldehyde 3-phosphate. D-Fructose 6-phosphate + D-Glyceraldehyde 3-phosphate <=> D-Erythrose 4-phosphate + D-Xylulose 5-phosphate (R01067, EC 2.2.1.1). Catalysed by transketolase: tkt.
9. D-Fructose 6-phosphate <=> alpha-D-Glucose 6-phosphate. alpha-D-Glucose 6-phosphate <=> D-Fructose 6-phosphate (R13199, EC 5.3.1.9). Catalysed by glucose-6-phosphate isomerase: pgi (ACIRQ6_06715).
10. alpha-D-Glucose 6-phosphate <=> beta-D-Glucose 6-phosphate (R02739, EC 5.3.1.9). Catalysed by glucose-6-phosphate isomerase: pgi.

## Entner-Doudoroff pathway, glucose-6P => glyceraldehyde-3P + pyruvate (module M00008, complete in this genome)
1. beta-D-Glucose 6-phosphate <=> D-Glucono-1,5-lactone 6-phosphate. Reaction R02736 (zwf), as in step 1 of module M00004.
2. D-Glucono-1,5-lactone 6-phosphate <=> 6-Phospho-D-gluconate. Reaction R02035 (pgl), as in step 2 of module M00004.
3. 6-Phospho-D-gluconate <=> 2-Dehydro-3-deoxy-6-phospho-D-gluconate. 6-Phospho-D-gluconate <=> 2-Dehydro-3-deoxy-6-phospho-D-gluconate + H2O (R02036, EC 4.2.1.12). Catalysed by phosphogluconate dehydratase: edd (ACIRQ6_06310).
4. 2-Dehydro-3-deoxy-6-phospho-D-gluconate <=> D-Glyceraldehyde 3-phosphate + Pyruvate (R05605, EC 4.1.2.14). Catalysed by 2-dehydro-3-deoxyphosphogluconate aldolase / (4S)-4-hydroxy-2-oxoglutarate aldolase: eda (ACIRQ6_06305).

## Reductive pentose phosphate cycle (Calvin cycle) (module M00165, partly present)
1. CO2 + D-Ribulose 1,5-bisphosphate <=> 3-Phospho-D-glycerate. Reaction R00024.
2. 3-Phospho-D-glycerate <=> 3-Phospho-D-glyceroyl phosphate. Reaction R01512.
3. 3-Phospho-D-glyceroyl phosphate <=> D-Glyceraldehyde 3-phosphate. Reaction R01061 or R01063.
4. D-Glyceraldehyde 3-phosphate <=> Glycerone phosphate (R01015, EC 5.3.1.1). Catalysed by triosephosphate isomerase (TIM): tpiA (ACIRQ6_05645).
5. D-Glyceraldehyde 3-phosphate + Glycerone phosphate <=> D-Fructose 1,6-bisphosphate. D-Fructose 1,6-bisphosphate <=> Glycerone phosphate + D-Glyceraldehyde 3-phosphate (R01068, EC 4.1.2.13). Catalysed by fructose-bisphosphate aldolase, class I: ACIRQ6_08710.
6. D-Fructose 1,6-bisphosphate <=> D-Fructose 6-phosphate. D-Fructose 1,6-bisphosphate + H2O <=> D-Fructose 6-phosphate + Orthophosphate (R00762, EC 3.1.3.11). Catalysed by fructose-1,6-bisphosphatase II / sedoheptulose-1,7-bisphosphatase: glpX (ACIRQ6_04505).
7. D-Fructose 6-phosphate + D-Glyceraldehyde 3-phosphate <=> D-Erythrose 4-phosphate + D-Xylulose 5-phosphate. Reaction R01067 (tkt), as in step 8 of module M00004.
8. D-Erythrose 4-phosphate + Glycerone phosphate <=> Sedoheptulose 1,7-bisphosphate. Sedoheptulose 1,7-bisphosphate <=> Glycerone phosphate + D-Erythrose 4-phosphate (R01829, EC 4.1.2.13). Catalysed by fructose-bisphosphate aldolase, class I: ACIRQ6_08710.
9. From the product of step 7: D-Erythrose 4-phosphate + D-Fructose 6-phosphate <=> Sedoheptulose 7-phosphate + D-Glyceraldehyde 3-phosphate. Reaction R08575 (fsa), as in step 7 of module M00004.
10. From the product of step 8: Sedoheptulose 1,7-bisphosphate <=> Sedoheptulose 7-phosphate. Sedoheptulose 1,7-bisphosphate + H2O <=> Sedoheptulose 7-phosphate + Orthophosphate (R01845, EC 3.1.3.11, 3.1.3.37). Catalysed by fructose-1,6-bisphosphatase II / sedoheptulose-1,7-bisphosphatase: glpX.
11. Sedoheptulose 7-phosphate + D-Glyceraldehyde 3-phosphate <=> D-Ribose 5-phosphate + D-Xylulose 5-phosphate. Reaction R01641 (tkt), as in step 6 of module M00004.
12. D-Ribose 5-phosphate <=> D-Ribulose 5-phosphate. Reaction R01056 (rpiA, rpiB), as in step 5 of module M00004.
13. From the product of step 11: D-Xylulose 5-phosphate <=> D-Ribulose 5-phosphate. Reaction R01529 (rpe), as in step 4 of module M00004.
14. D-Ribulose 5-phosphate <=> D-Ribulose 1,5-bisphosphate. Reaction R01523.

## Further reactions
Acetyl-CoA <=> Malonyl-CoA. ATP + Acetyl-CoA + HCO3- <=> ADP + Orthophosphate + Malonyl-CoA (R00742, EC 6.4.1.2). Catalysed by acetyl-CoA carboxylase, biotin carboxylase subunit: accC (ACIRQ6_11225); acetyl-CoA carboxylase carboxyl transferase subunit alpha: ACIRQ6_01120; acetyl-CoA carboxylase carboxyl transferase subunit beta: accD (ACIRQ6_15715); acetyl-CoA carboxylase biotin carboxyl carrier protein: accB (ACIRQ6_11220).
Propenoyl-CoA <=> Propanoyl-CoA. Propanoyl-CoA + NADP+ <=> Propenoyl-CoA + NADPH + H+ (R00919, EC 1.3.1.-). Catalysed by acrylyl-CoA reductase (NADPH): acuI (ACIRQ6_07270).
Propanoyl-CoA <=> (S)-Methylmalonyl-CoA. ATP + Propanoyl-CoA + HCO3- <=> ADP + Orthophosphate + (S)-Methylmalonyl-CoA (R01859, EC 6.4.1.3). Catalysed by propionyl-CoA carboxylase beta subunit: ACIRQ6_12325.
(S)-Methylmalonyl-CoA <=> (R)-Methylmalonyl-CoA. (R)-Methylmalonyl-CoA <=> (S)-Methylmalonyl-CoA (R02765, EC 5.1.99.1). Catalysed by methylmalonyl-CoA/ethylmalonyl-CoA epimerase: mce (ACIRQ6_03945).
(R)-Methylmalonyl-CoA <=> Succinyl-CoA (R00833, EC 5.4.99.2). Catalysed by methylmalonyl-CoA mutase: scpA (ACIRQ6_12280).
Succinate <=> Fumarate. Quinone + Succinate <=> Hydroquinone + Fumarate (R02164, EC 1.3.5.1). Catalysed by succinate dehydrogenase flavoprotein subunit: sdhA (ACIRQ6_03225); succinate dehydrogenase iron-sulfur subunit: ACIRQ6_03235; succinate dehydrogenase cytochrome b subunit: sdhC (ACIRQ6_03215); succinate dehydrogenase membrane anchor subunit: sdhD (ACIRQ6_03220).
Fumarate <=> (S)-Malate. (S)-Malate <=> Fumarate + H2O (R01082, EC 4.2.1.2). Catalysed by fumarate hydratase, class II: fumC (ACIRQ6_07220).
Acetoacetyl-CoA <=> Acetyl-CoA. 2 Acetyl-CoA <=> CoA + Acetoacetyl-CoA (R00238, EC 2.3.1.9). Catalysed by acetyl-CoA C-acetyltransferase: ACIRQ6_18405.
Catechol <=> 2-Hydroxymuconate semialdehyde. Catechol + Oxygen <=> 2-Hydroxymuconate semialdehyde (R00816, EC 1.13.11.2). Catalysed by catechol 2,3-dioxygenase: ACIRQ6_14025.
4-Methylcatechol <=> 2-Hydroxy-5-methyl-cis,cis-muconic semialdehyde. 4-Methylcatechol + Oxygen <=> 2-Hydroxy-5-methyl-cis,cis-muconic semialdehyde (R05295, EC 1.13.11.2). Catalysed by catechol 2,3-dioxygenase: ACIRQ6_14025.
Oxaloacetate <=> (S)-Malate. (S)-Malate + NAD+ <=> Oxaloacetate + NADH + H+ (R00342, EC 1.1.1.37). Catalysed by malate dehydrogenase: mdh (ACIRQ6_03175).
Succinate <=> Succinyl-CoA. ATP + Succinate + CoA <=> ADP + Orthophosphate + Succinyl-CoA (R00405, EC 6.2.1.5). Catalysed by succinyl-CoA synthetase alpha subunit: sucD (ACIRQ6_03160); succinyl-CoA synthetase beta subunit: sucC (ACIRQ6_03165).
2-Oxoglutarate <=> Isocitrate. Isocitrate + NADP+ <=> 2-Oxoglutarate + CO2 + NADPH + H+ (R00267, EC 1.1.1.42). Catalysed by isocitrate dehydrogenase: ACIRQ6_03105, ACIRQ6_06975.
Isocitrate <=> cis-Aconitate. Isocitrate <=> cis-Aconitate + H2O (R01900, EC 4.2.1.3). Catalysed by aconitate hydratase A / 2-methylisocitrate dehydratase: acnA (ACIRQ6_09015).
cis-Aconitate <=> Citrate. Citrate <=> cis-Aconitate + H2O (R01325, EC 4.2.1.3). Catalysed by aconitate hydratase A / 2-methylisocitrate dehydratase: acnA.
Crotonoyl-CoA <=> (2S)-Ethylmalonyl-CoA. (2S)-Ethylmalonyl-CoA + NADP+ <=> Crotonoyl-CoA + CO2 + NADPH + H+ (R09291, EC 1.3.1.85). Catalysed by crotonyl-CoA carboxylase/reductase: ccrA (ACIRQ6_03265).
(2S)-Ethylmalonyl-CoA <=> (2R)-Ethylmalonyl-CoA (R09979, EC 5.1.99.1). Catalysed by methylmalonyl-CoA/ethylmalonyl-CoA epimerase: mce.
Isocitrate <=> Oxalosuccinate. Isocitrate + NADP+ <=> Oxalosuccinate + NADPH + H+ (R01899, EC 1.1.1.42). Catalysed by isocitrate dehydrogenase: ACIRQ6_03105, ACIRQ6_06975.
Oxalosuccinate <=> 2-Oxoglutarate. Oxalosuccinate <=> 2-Oxoglutarate + CO2 (R00268, EC 1.1.1.42). Catalysed by isocitrate dehydrogenase: ACIRQ6_03105, ACIRQ6_06975.
2-Oxoglutarate <=> L-Glutamate. L-Glutamate + NADP+ + H2O <=> 2-Oxoglutarate + Ammonia + NADPH + H+ (R00248, EC 1.4.1.13). Catalysed by glutamate synthase (NADPH) large chain: gltB (ACIRQ6_17930).
Glycine <=> L-Serine. 5,10-Methylenetetrahydrofolate + Glycine + H2O <=> Tetrahydrofolate + L-Serine (R00945, EC 2.1.2.1). Catalysed by glycine hydroxymethyltransferase: glyA (ACIRQ6_01900).
D-Glycerate <=> 2-Phospho-D-glycerate. D-Glycerate + ATP <=> 2-Phospho-D-glycerate + ADP (R08572, EC 2.7.1.165). Catalysed by glycerate 2-kinase: ACIRQ6_09235.
2-Phospho-D-glycerate <=> Phosphoenolpyruvate. 2-Phospho-D-glycerate <=> Phosphoenolpyruvate + H2O (R00658, EC 4.2.1.11). Catalysed by enolase 1/2/3: eno (ACIRQ6_08640).
(S)-Malate <=> L-Malyl-CoA. ATP + (S)-Malate + CoA <=> ADP + Orthophosphate + L-Malyl-CoA (R01256, EC 6.2.1.9). Catalysed by malate-CoA ligase subunit alpha: sucD (ACIRQ6_04190).
Acetyl phosphate <=> Acetyl-CoA. Acetyl-CoA + Orthophosphate <=> CoA + Acetyl phosphate (R00230, EC 2.3.1.8). Catalysed by phosphate acetyltransferase: pta (ACIRQ6_01790).
Formate + Tetrahydrofolate <=> 10-Formyltetrahydrofolate. Tetrahydrofolate + Formate + ATP <=> ADP + Orthophosphate + 10-Formyltetrahydrofolate (R00943, EC 6.3.4.3). Catalysed by formate--tetrahydrofolate ligase: ACIRQ6_09930.
10-Formyltetrahydrofolate <=> 5,10-Methenyltetrahydrofolate. 5,10-Methenyltetrahydrofolate + H2O <=> 10-Formyltetrahydrofolate + H+ (R01655, EC 3.5.4.9). Catalysed by methylenetetrahydrofolate dehydrogenase (NADP+) / methenyltetrahydrofolate cyclohydrolase: folD (ACIRQ6_09925), folD (ACIRQ6_13360).
5,10-Methenyltetrahydrofolate <=> 5,10-Methylenetetrahydrofolate. 5,10-Methylenetetrahydrofolate + NADP+ <=> 5,10-Methenyltetrahydrofolate + NADPH (R01220, EC 1.5.1.5). Catalysed by methylenetetrahydrofolate dehydrogenase (NADP+) / methenyltetrahydrofolate cyclohydrolase: folD.
(2R)-3-Sulfolactate <=> 3-Sulfopyruvate. (2R)-3-Sulfolactate + NAD+ <=> 3-Sulfopyruvate + NADH + H+ (R07136, EC 1.1.1.37). Catalysed by malate dehydrogenase: mdh.
3-Sulfopyruvate <=> Sulfoacetaldehyde. 3-Sulfopyruvate <=> Sulfoacetaldehyde + CO2 (R05774, EC 4.1.1.79). Catalysed by sulfopyruvate decarboxylase subunit alpha: comD (ACIRQ6_09740); sulfopyruvate decarboxylase subunit beta: comE (ACIRQ6_09735).
2-Hydroxy-5-carboxymethylmuconate semialdehyde <=> 5-Carboxymethyl-2-hydroxymuconate. 2-Hydroxy-5-carboxymethylmuconate semialdehyde + NAD+ + H2O <=> 5-Carboxymethyl-2-hydroxymuconate + NADH + H+ (R04418, EC 1.2.1.60). Catalysed by 5-carboxymethyl-2-hydroxymuconic-semialdehyde dehydrogenase: hpaE (ACIRQ6_10735).
5-Carboxymethyl-2-hydroxymuconate <=> 5-Carboxy-2-oxohept-3-enedioate (R04379, EC 5.3.3.10). Catalysed by 5-carboxymethyl-2-hydroxymuconate isomerase: ACIRQ6_01170.
Trimethylamine <=> 2-(Methylthio)ethanesulfonate. Trimethylamine + Coenzyme M <=> 2-(Methylthio)ethanesulfonate + Dimethylamine (R09124, EC 2.1.1.250). Catalysed by trimethylamine---corrinoid protein Co-methyltransferase: ACIRQ6_06615.
D-Galacturonate <=> D-Tagaturonate (R01983, EC 5.3.1.12). Catalysed by glucuronate isomerase: uxaC (ACIRQ6_09655).
S,S-Dimethyl-beta-propiothetin <=> Dimethyl sulfide + Acrylic acid (R02574, EC 4.4.1.3). Catalysed by dimethylpropiothetin dethiomethylase: dddP (ACIRQ6_08935).
Oxaloacetate <=> Phosphoenolpyruvate. ATP + Oxaloacetate <=> ADP + Phosphoenolpyruvate + CO2 (R00341, EC 4.1.1.49). Catalysed by phosphoenolpyruvate carboxykinase (ATP): ACIRQ6_15145.
(S)-Malate <=> Pyruvate + CO2. (S)-Malate + NADP+ <=> Pyruvate + CO2 + NADPH + H+ (R00216, EC 1.1.1.40). Catalysed by malate dehydrogenase (oxaloacetate-decarboxylating)(NADP+): ACIRQ6_01925.
2-Oxo-2,3-dihydrofuran-5-acetate <=> 3-Oxoadipate. 2-Oxo-2,3-dihydrofuran-5-acetate + H2O <=> 3-Oxoadipate (R02991, EC 3.1.1.24). Catalysed by 3-oxoadipate enol-lactonase: pcaD (ACIRQ6_04350).
Thiosulfate <=> Sulfate. Thiosulfate + 5 H2O + 8 Ferricytochrome c <=> 2 Sulfate + 8 Ferrocytochrome c + 10 H+ (R10151). Catalysed by L-cysteine S-thiosulfotransferase: soxA (ACIRQ6_10970); L-cysteine S-thiosulfotransferase: soxX (ACIRQ6_10985); S-sulfosulfanyl-L-cysteine sulfohydrolase: soxB (ACIRQ6_10965); sulfane dehydrogenase subunit SoxC: soxC (ACIRQ6_10960); sulfur-oxidizing protein SoxY: soxY (ACIRQ6_10980); sulfur-oxidizing protein SoxZ: soxZ (ACIRQ6_10975).
(Z)-But-2-ene-1,2,3-tricarboxylate <=> (2S,3R)-3-Hydroxybutane-1,2,3-tricarboxylate. (2S,3R)-3-Hydroxybutane-1,2,3-tricarboxylate <=> (Z)-But-2-ene-1,2,3-tricarboxylate + H2O (R04425, EC 4.2.1.99). Catalysed by aconitate hydratase A / 2-methylisocitrate dehydratase: acnA.
Acetaldehyde <=> Acetate. Acetaldehyde + NAD+ + H2O <=> Acetate + NADH + H+ (R00710, EC 1.2.1.3). Catalysed by aldehyde dehydrogenase (NAD+): ACIRQ6_00035.
Glycolate <=> Glyoxylate. Glycolate + Oxygen <=> Glyoxylate + Hydrogen peroxide (R00475, EC 1.1.3.15). Catalysed by glycolate dehydrogenase iron-sulfur subunit: glcF (ACIRQ6_13675).
Glycolate <=> Glyoxylate. Glycolate + Acceptor <=> Glyoxylate + Reduced acceptor (R00476, EC 1.1.99.14). Catalysed by glycolate dehydrogenase iron-sulfur subunit: glcF.
Fumarate + Acetoacetate <=> 4-Fumarylacetoacetate. Acetoacetate + Fumarate <=> 4-Fumarylacetoacetate + H2O (R01364, EC 3.7.1.2). Catalysed by fumarylacetoacetase: fahA (ACIRQ6_02450), fahA (ACIRQ6_14565).
Pyruvate <=> Phosphoenolpyruvate. ATP + Pyruvate <=> ADP + Phosphoenolpyruvate (R00200, EC 2.7.1.40). Catalysed by pyruvate kinase: pyk (ACIRQ6_01180), pyk (ACIRQ6_14215).
Pyruvate <=> Acetyl-CoA. Pyruvate + CoA + NAD+ <=> Acetyl-CoA + CO2 + NADH + H+ (R00209, EC 1.2.1.104). Catalysed by pyruvate dehydrogenase E1 component subunit alpha: pdhA (ACIRQ6_08725); dihydrolipoyl dehydrogenase: lpdA (ACIRQ6_03130), lpdA (ACIRQ6_05835).
Oxaloacetate + Glycine <=> Glyoxylate + L-Aspartate. Glycine + Oxaloacetate <=> Glyoxylate + L-Aspartate (R00373, EC 2.6.1.35). Catalysed by glycine---oxaloacetate transaminase: bhcA (ACIRQ6_06785).
L-Glutamate <=> L-Glutamine. 2 L-Glutamate + NADP+ <=> L-Glutamine + 2-Oxoglutarate + NADPH + H+ (R00114, EC 1.4.1.13). Catalysed by glutamate synthase (NADPH) large chain: gltB.
2-Oxoglutarate <=> Succinyl-CoA. 2-Oxoglutarate + CoA + NAD+ <=> Succinyl-CoA + CO2 + NADH + H+ (R08549, EC 1.2.1.105). Catalysed by 2-oxoglutarate dehydrogenase E1 component: ACIRQ6_03150; dihydrolipoyl dehydrogenase: lpdA; 2-oxoglutarate dehydrogenase E2 component (dihydrolipoamide succinyltransferase): odhB (ACIRQ6_03145).
L-Glutamate <=> L-Glutamyl-tRNA(Glu). tRNA(Glu) + L-Glutamate + ATP <=> L-Glutamyl-tRNA(Glu) + Diphosphate + AMP (R05578, EC 6.1.1.17). Catalysed by glutamyl-tRNA synthetase: gltX (ACIRQ6_06115), gltX (ACIRQ6_10165).
5-Aminolevulinate <=> Porphobilinogen. 2 5-Aminolevulinate <=> Porphobilinogen + 2 H2O (R00036, EC 4.2.1.24). Catalysed by porphobilinogen synthase: hemB (ACIRQ6_08005).
Porphobilinogen <=> Hydroxymethylbilane. 4 Porphobilinogen + H2O <=> Hydroxymethylbilane + 4 Ammonia (R00084, EC 2.5.1.61). Catalysed by hydroxymethylbilane synthase: hemC (ACIRQ6_13860).
Hydroxymethylbilane <=> Uroporphyrinogen III. Hydroxymethylbilane <=> Uroporphyrinogen III + H2O (R03165, EC 4.2.1.75). Catalysed by uroporphyrinogen-III synthase: ACIRQ6_16765.
Uroporphyrinogen III <=> Precorrin 2. 2 S-Adenosyl-L-methionine + Uroporphyrinogen III <=> 2 S-Adenosyl-L-homocysteine + Precorrin 2 (R03194, EC 2.1.1.107). Catalysed by uroporphyrin-III C-methyltransferase: cobA (ACIRQ6_06660).
3-Phospho-D-glycerate <=> 3-Phosphonooxypyruvate. 3-Phospho-D-glycerate + NAD+ <=> 3-Phosphonooxypyruvate + NADH + H+ (R01513, EC 1.1.1.95). Catalysed by D-3-phosphoglycerate dehydrogenase / 2-oxoglutarate reductase: serA (ACIRQ6_16300).
L-Serine <=> O-Acetyl-L-serine. L-Serine + Acetyl-CoA <=> O-Acetyl-L-serine + CoA (R00586, EC 2.3.1.30). Catalysed by serine O-acetyltransferase: cysE (ACIRQ6_08740).
Hydrogen sulfide + O-Acetyl-L-serine <=> Acetate + L-Cysteine. O-Acetyl-L-serine + Hydrogen sulfide <=> L-Cysteine + Acetate (R00897, EC 2.5.1.47). Catalysed by cysteine synthase: ACIRQ6_07305.
L-Serine <=> 5,10-Methylenetetrahydromethanopterin. L-Serine + 5,6,7,8-Tetrahydromethanopterin <=> 5,10-Methylenetetrahydromethanopterin + Glycine + H2O (R09099, EC 2.1.2.1). Catalysed by glycine hydroxymethyltransferase: glyA.
2-Phospho-D-glycerate <=> 3-Phospho-D-glycerate (R01518, EC 5.4.2.12). Catalysed by 2,3-bisphosphoglycerate-independent phosphoglycerate mutase: gpmI (ACIRQ6_16050).
alpha-D-Glucose 6-phosphate <=> beta-D-Fructose 6-phosphate (R02740, EC 5.3.1.9). Catalysed by glucose-6-phosphate isomerase: pgi.
Homogentisate <=> 4-Maleylacetoacetate. Homogentisate + Oxygen <=> 4-Maleylacetoacetate (R02519, EC 1.13.11.5). Catalysed by homogentisate 1,2-dioxygenase: hmgA (ACIRQ6_02440), hmgA (ACIRQ6_14570).
4-Maleylacetoacetate <=> 4-Fumarylacetoacetate (R03181, EC 5.2.1.2). Catalysed by maleylacetoacetate isomerase: maiA (ACIRQ6_02445).
3,4-Dihydroxybenzoate <=> 3-Carboxy-cis,cis-muconate. 3,4-Dihydroxybenzoate + Oxygen <=> 3-Carboxy-cis,cis-muconate (R01631, EC 1.13.11.3). Catalysed by protocatechuate 3,4-dioxygenase, alpha subunit: pcaG (ACIRQ6_04335); protocatechuate 3,4-dioxygenase, beta subunit: pcaH (ACIRQ6_04340).
Formate <=> CO2. Formate + NAD+ <=> H+ + CO2 + NADH (R00519, EC 1.17.1.9). Catalysed by formate dehydrogenase major subunit: fdhF (ACIRQ6_01445); formate dehydrogenase iron-sulfur subunit: fdh3B (ACIRQ6_02325); formate dehydrogenase subunit gamma: ACIRQ6_02330.
4-Hydroxybenzoate <=> 3,4-Dihydroxybenzoate. 4-Hydroxybenzoate + Oxygen + NADPH + H+ <=> 3,4-Dihydroxybenzoate + NADP+ + H2O (R01298, EC 1.14.13.2). Catalysed by p-hydroxybenzoate 3-monooxygenase: pobA (ACIRQ6_04355).
2,3-Dihydroxytoluene <=> 2-Hydroxy-6-keto-2,4-heptadienoate. 2,3-Dihydroxytoluene + Oxygen <=> 2-Hydroxy-6-keto-2,4-heptadienoate (R04089, EC 1.13.11.2). Catalysed by catechol 2,3-dioxygenase: ACIRQ6_14025.
S-Formylglutathione <=> Formate. S-Formylglutathione + H2O <=> Formate + Glutathione (R00527, EC 3.1.2.12). Catalysed by S-formylglutathione hydrolase: fghA (ACIRQ6_15765).
N-Methyl-L-glutamate <=> Formaldehyde. N-Methyl-L-glutamate + Acceptor + H2O <=> L-Glutamate + Formaldehyde + Reduced acceptor (R00609, EC 1.5.99.5). Catalysed by methylglutamate dehydrogenase subunit D: ACIRQ6_11555.
Coenzyme F420 <=> Reduced coenzyme F420. Coenzyme F420 + Hydrogen <=> Reduced coenzyme F420 (R03025, EC 1.12.98.1). Catalysed by coenzyme F420 hydrogenase subunit beta: ACIRQ6_15890.
2-Oxohept-3-enedioate <=> 2,4-Dihydroxyhept-2-enedioate. 2-Oxohept-3-enedioate + H2O <=> 2,4-Dihydroxyhept-2-enedioate (R04132, EC 4.2.1.-). Catalysed by 2-oxo-hept-3-ene-1,7-dioate hydratase: hpaH (ACIRQ6_10715).
5-Hydroxyisourate <=> 5-Hydroxy-2-oxo-4-ureido-2,5-dihydro-1H-imidazole-5-carboxylate. 5-Hydroxyisourate + H2O <=> 5-Hydroxy-2-oxo-4-ureido-2,5-dihydro-1H-imidazole-5-carboxylate (R06601, EC 3.5.2.17). Catalysed by 5-hydroxyisourate hydrolase: uraH (ACIRQ6_01570).
(S)-Allantoin <=> Allantoate. (S)-Allantoin + H2O <=> Allantoate (R02425, EC 3.5.2.5). Catalysed by allantoinase: puuE (ACIRQ6_01575).
Urea <=> HCO3- + Ammonia. Urea + 2 H2O <=> HCO3- + 2 Ammonia (R13420, EC 3.5.1.5). Catalysed by urease subunit alpha: ureC (ACIRQ6_03035); urease subunit beta: ACIRQ6_03030.
3'-Phosphoadenylyl sulfate <=> Adenylyl sulfate. 3'-Phosphoadenylyl sulfate + H2O <=> Adenylyl sulfate + Orthophosphate (R00508, EC 3.1.3.7). Catalysed by 3'(2'), 5'-bisphosphate nucleotidase: cysQ (ACIRQ6_17225).
O-Succinyl-L-homoserine + Hydrogen sulfide <=> L-Homocysteine + Succinate (R01288, EC 2.5.1.-). Catalysed by O-succinylhomoserine sulfhydrylase: metZ (ACIRQ6_11740).
Methanethiol <=> Dimethyl sulfide. S-Adenosyl-L-methionine + Methanethiol <=> S-Adenosyl-L-homocysteine + Dimethyl sulfide (R11546, EC 2.1.1.334). Catalysed by methanethiol S-methyltransferase: ACIRQ6_05935.
Thiosulfate <=> Sulfite. Thiosulfate + Cyanide ion <=> Sulfite + Thiocyanate (R01931, EC 2.8.1.1). Catalysed by thiosulfate/3-mercaptopyruvate sulfurtransferase: sseA (ACIRQ6_15535).
D-Glucose 1-phosphate <=> UDP-glucose. UTP + D-Glucose 1-phosphate <=> Diphosphate + UDP-glucose (R00289, EC 2.7.7.9). Catalysed by UTP--glucose-1-phosphate uridylyltransferase: galU (ACIRQ6_17235).
O-Phospho-L-serine <=> L-Serine. O-Phospho-L-serine + H2O <=> L-Serine + Orthophosphate (R00582, EC 3.1.3.3). Catalysed by phosphoserine phosphatase: serB (ACIRQ6_16160).
D-Fructose 1-phosphate <=> Glycerone phosphate. D-Fructose 1-phosphate <=> Glycerone phosphate + D-Glyceraldehyde (R02568, EC 4.1.2.13). Catalysed by fructose-bisphosphate aldolase, class I: ACIRQ6_08710.
alpha-D-Glucose <=> beta-D-Glucose (R01602, EC 5.1.3.3). Catalysed by aldose 1-epimerase: ACIRQ6_01670.
myo-Inositol <=> 2,4,6/3,5-Pentahydroxycyclohexanone. myo-Inositol + NAD+ <=> 2,4,6/3,5-Pentahydroxycyclohexanone + NADH + H+ (R01183, EC 1.1.1.18). Catalysed by myo-inositol 2-dehydrogenase / D-chiro-inositol 1-dehydrogenase: iolG (ACIRQ6_10495).
2-Deoxy-5-keto-D-gluconic acid <=> 2-Deoxy-5-keto-D-gluconic acid 6-phosphate. 2-Deoxy-5-keto-D-gluconic acid + ATP <=> 2-Deoxy-5-keto-D-gluconic acid 6-phosphate + ADP (R05661, EC 2.7.1.92). Catalysed by 5-dehydro-2-deoxygluconokinase: iolC (ACIRQ6_10480).
D-Glucuronate <=> D-Fructuronate (R01482, EC 5.3.1.12). Catalysed by glucuronate isomerase: uxaC.
Pyridoxamine <=> Pyridoxal. Pyridoxamine + H2O + Oxygen <=> Pyridoxal + Ammonia + Hydrogen peroxide (R01710, EC 1.4.3.5). Catalysed by pyridoxamine 5'-phosphate oxidase: pdxH (ACIRQ6_06190).
Pyridoxine <=> Pyridoxal. Pyridoxine + Oxygen <=> Pyridoxal + Hydrogen peroxide (R01711, EC 1.4.3.5). Catalysed by pyridoxamine 5'-phosphate oxidase: pdxH.
O-Phospho-L-homoserine <=> L-Threonine. O-Phospho-L-homoserine + H2O <=> L-Threonine + Orthophosphate (R01466, EC 4.2.3.1). Catalysed by threonine synthase: thrC (ACIRQ6_13175).
L-Homoserine <=> O-Succinyl-L-homoserine. Succinyl-CoA + L-Homoserine <=> CoA + O-Succinyl-L-homoserine (R01777, EC 2.3.1.46). Catalysed by homoserine O-succinyltransferase/O-acetyltransferase: metA (ACIRQ6_08150).
N-Succinyl-LL-2,6-diaminoheptanedioate <=> LL-2,6-Diaminoheptanedioate. N-Succinyl-LL-2,6-diaminoheptanedioate + H2O <=> Succinate + LL-2,6-Diaminoheptanedioate (R02734, EC 3.5.1.18). Catalysed by succinyl-diaminopimelate desuccinylase: dapE (ACIRQ6_16100).
LL-2,6-Diaminoheptanedioate <=> meso-2,6-Diaminoheptanedioate (R02735, EC 5.1.1.7). Catalysed by diaminopimelate epimerase: dapF (ACIRQ6_17765).
meso-2,6-Diaminoheptanedioate <=> L-Lysine. meso-2,6-Diaminoheptanedioate <=> L-Lysine + CO2 (R00451, EC 4.1.1.20). Catalysed by diaminopimelate decarboxylase: lysA (ACIRQ6_01085).
D-Allose 6-phosphate <=> D-Allulose 6-phosphate (R09030, EC 5.3.1.6). Catalysed by ribose 5-phosphate isomerase B: rpiB.
3-Hydroxy-3-(4-methylpent-3-en-1-yl)glutaryl-CoA <=> 7-Methyl-3-oxo-6-octenoyl-CoA. 3-Hydroxy-3-(4-methylpent-3-en-1-yl)glutaryl-CoA <=> 7-Methyl-3-oxo-6-octenoyl-CoA + Acetate (R08090, EC 4.1.3.4). Catalysed by hydroxymethylglutaryl-CoA lyase: ACIRQ6_04280.
Tetrachlorohydroquinone <=> 2,3,6-Trichlorohydroquinone. Tetrachlorohydroquinone + 2 Glutathione <=> 2,3,6-Trichlorohydroquinone + Glutathione disulfide + Hydrochloric acid (R05402, EC 1.21.4.5). Catalysed by tetrachlorohydroquinone reductive dehalogenase: ACIRQ6_14100.
2,3,6-Trichlorohydroquinone <=> 2,6-Dichlorohydroquinone. 2,3,6-Trichlorohydroquinone + 2 Glutathione <=> 2,6-Dichlorohydroquinone + Glutathione disulfide + Hydrochloric acid (R05403, EC 1.21.4.5). Catalysed by tetrachlorohydroquinone reductive dehalogenase: ACIRQ6_14100.
2,3,4,5-Tetrahydrodipicolinate <=> (2S,4S)-4-Hydroxy-2,3,4,5-tetrahydrodipicolinate. 2,3,4,5-Tetrahydrodipicolinate + NAD+ + H2O <=> (2S,4S)-4-Hydroxy-2,3,4,5-tetrahydrodipicolinate + NADH + H+ (R04198, EC 1.17.1.8). Catalysed by 4-hydroxy-tetrahydrodipicolinate reductase: dapB (ACIRQ6_00120).
2,3,4,5-Tetrahydrodipicolinate <=> (2S,4S)-4-Hydroxy-2,3,4,5-tetrahydrodipicolinate. 2,3,4,5-Tetrahydrodipicolinate + NADP+ + H2O <=> (2S,4S)-4-Hydroxy-2,3,4,5-tetrahydrodipicolinate + NADPH + H+ (R04199, EC 1.17.1.8). Catalysed by 4-hydroxy-tetrahydrodipicolinate reductase: dapB.
Protoanemonin <=> cis-Acetylacrylate. Protoanemonin + H2O <=> cis-Acetylacrylate (R05510, EC 3.1.1.45). Catalysed by carboxymethylenebutenolidase: yghX (ACIRQ6_00050).
2,3,4,5-Tetrahydrodipicolinate <=> N-Succinyl-2-L-amino-6-oxoheptanedioate. Succinyl-CoA + 2,3,4,5-Tetrahydrodipicolinate + H2O <=> CoA + N-Succinyl-2-L-amino-6-oxoheptanedioate (R04365, EC 2.3.1.117). Catalysed by 2,3,4,5-tetrahydropyridine-2,6-dicarboxylate N-succinyltransferase: dapD (ACIRQ6_16125).
N-Succinyl-LL-2,6-diaminoheptanedioate <=> N-Succinyl-2-L-amino-6-oxoheptanedioate. N-Succinyl-LL-2,6-diaminoheptanedioate + 2-Oxoglutarate <=> N-Succinyl-2-L-amino-6-oxoheptanedioate + L-Glutamate (R04475, EC 2.6.1.17). Catalysed by acetylornithine/N-succinyldiaminopimelate aminotransferase: ACIRQ6_04060.
cis-4-Carboxymethylenebut-2-en-4-olide <=> 2-Maleylacetate. cis-4-Carboxymethylenebut-2-en-4-olide + H2O <=> 2-Maleylacetate (R03893, EC 3.1.1.45). Catalysed by carboxymethylenebutenolidase: yghX.
3-Sulfocatechol <=> 2-Hydroxymuconate. 3-Sulfocatechol + Oxygen + H2O <=> 2-Hydroxymuconate + Sulfite (R07795, EC 1.13.11.2). Catalysed by catechol 2,3-dioxygenase: ACIRQ6_14025.
Chloroacetaldehyde <=> Chloroacetic acid. Chloroacetaldehyde + NAD+ + H2O <=> Chloroacetic acid + NADH + H+ (R05286, EC 1.2.1.3). Catalysed by aldehyde dehydrogenase (NAD+): ACIRQ6_00035.
trans-3-Chloroallyl aldehyde <=> trans-3-Chloroacrylic acid. trans-3-Chloroallyl aldehyde + H2O <=> trans-3-Chloroacrylic acid + 2 H+ (R05237, EC 1.2.1.3). Catalysed by aldehyde dehydrogenase (NAD+): ACIRQ6_00035.
cis-3-Chloroallyl aldehyde <=> cis-3-Chloroacrylic acid. cis-3-Chloroallyl aldehyde + H2O <=> cis-3-Chloroacrylic acid + 2 H+ (R05238, EC 1.2.1.3). Catalysed by aldehyde dehydrogenase (NAD+): ACIRQ6_00035.
3-Vinylcatechol <=> 2-Hydroxy-6-oxoocta-2,4,7-trienoate. 3-Vinylcatechol + Oxygen <=> 2-Hydroxy-6-oxoocta-2,4,7-trienoate (R05404, EC 1.13.11.2). Catalysed by catechol 2,3-dioxygenase: ACIRQ6_14025.
4-Chlorocatechol <=> 5-Chloro-2-hydroxymuconic semialdehyde. 4-Chlorocatechol + Oxygen <=> 5-Chloro-2-hydroxymuconic semialdehyde (R05406, EC 1.13.11.2). Catalysed by catechol 2,3-dioxygenase: ACIRQ6_14025.
cis-2-Chloro-4-carboxymethylenebut-2-en-1,4-olide <=> 2-Chloromaleylacetate. cis-2-Chloro-4-carboxymethylenebut-2-en-1,4-olide + H2O <=> 2-Chloromaleylacetate (R05511, EC 3.1.1.45). Catalysed by carboxymethylenebutenolidase: yghX.
trans-4-Carboxymethylenebut-2-en-4-olide <=> 2-Maleylacetate. trans-4-Carboxymethylenebut-2-en-4-olide + H2O <=> 2-Maleylacetate (R06838, EC 3.1.1.45). Catalysed by carboxymethylenebutenolidase: yghX.
D-Mannonate <=> 2-Dehydro-3-deoxy-D-gluconate. D-Mannonate <=> 2-Dehydro-3-deoxy-D-gluconate + H2O (R05606, EC 4.2.1.8). Catalysed by mannonate dehydratase: manD (ACIRQ6_01475).
2,5-Dichloro-carboxymethylenebut-2-en-4-olide <=> 2,5-Dichloro-4-oxohex-2-enedioate. 2,5-Dichloro-carboxymethylenebut-2-en-4-olide + H2O <=> 2,5-Dichloro-4-oxohex-2-enedioate (R06835, EC 3.1.1.45). Catalysed by carboxymethylenebutenolidase: yghX.
5-Fluoromuconolactone <=> 2-Maleylacetate. 5-Fluoromuconolactone + H2O <=> 2-Maleylacetate + Hydrofluoric acid (R08120, EC 3.1.1.45). Catalysed by carboxymethylenebutenolidase: yghX.
4-Fluoromuconolactone <=> 2-Maleylacetate. 4-Fluoromuconolactone + H2O <=> 2-Maleylacetate + Hydrofluoric acid (R08121, EC 3.1.1.45). Catalysed by carboxymethylenebutenolidase: yghX.
2,3,5-Trichlorodienelactone <=> 2,3,5-Trichloromaleylacetate. 2,3,5-Trichlorodienelactone + H2O <=> 2,3,5-Trichloromaleylacetate (R09136, EC 3.1.1.45). Catalysed by carboxymethylenebutenolidase: yghX.
3-Chloro-2-methyldienelactone <=> 3-Chloro-2-methylmaleylacetate. 3-Chloro-2-methyldienelactone + H2O <=> 3-Chloro-2-methylmaleylacetate (R09220, EC 3.1.1.45). Catalysed by carboxymethylenebutenolidase: yghX.
2-Chloro-5-methyl-cis-dienelactone <=> 2-Chloro-5-methylmaleylacetate. 2-Chloro-5-methyl-cis-dienelactone + H2O <=> 2-Chloro-5-methylmaleylacetate (R09222, EC 3.1.1.45). Catalysed by carboxymethylenebutenolidase: yghX.
1D-chiro-Inositol <=> 1-Keto-D-chiro-inositol. 1D-chiro-Inositol + NAD+ <=> 1-Keto-D-chiro-inositol + NADH + H+ (R09951, EC 1.1.1.369). Catalysed by myo-inositol 2-dehydrogenase / D-chiro-inositol 1-dehydrogenase: iolG.
D-erythro-3-Hydroxyaspartate <=> Iminoaspartate. D-erythro-3-Hydroxyaspartate <=> Iminoaspartate + H2O (R13464, EC 4.2.1.184). Catalysed by (3S)-3-hydroxy-D-aspartate dehydratase: bhcB (ACIRQ6_06790).

## Other genes on the map
ACIRQ6_18160: cupin domain-containing protein [K26933; EC 4.2.99.25]

## Modules complete in this genome
Pentose phosphate pathway (Pentose phosphate cycle) (M00004)
Pentose phosphate pathway, oxidative phase, glucose-6P => ribulose-5P (M00006)
Pentose phosphate pathway, non-oxidative phase, fructose-6P => ribose-5P (M00007)
Entner-Doudoroff pathway, glucose-6P => glyceraldehyde-3P + pyruvate (M00008)
Ethylmalonyl pathway (M00373)
Sulfur oxidation, SOX system, thiosulfate => sulfate (M00595)
CAM (Crassulacean acid metabolism), light (M00169)
